Fructose and mannose metabolism in Listeria monocytogenes serotype 1/2a str. 08-7669
Subsystem of 1196186.3 (emmamglass/PATHGENN), a genome-scale metabolic model of Listeria monocytogenes serotype 1/2a str. 08-7669. It holds 17 reactions and 66 genes.
The model file names no subsystems; reactions are grouped by the subsystem or pathway that their identifiers have in BiGG, VMH, KEGG or MetaCyc, so a group may be only a fragment of its pathway.
Gene identifiers with a prefix, such as lmo:lmo2797, appear to be sequence matches in KEGG and can belong to other species.

1. Protein-N(pai)-phosphohistidine:sugar N(pai)-phosphotransferase (rxn06224_c), EC 2.7.1.69
   D-Mannitol + Protein N-pros-phosphohistidine <-> Protein histidine + 1-O-phosphonato-D-mannitol  (cytosol)
   Genes: lmo:lmo2797 or dat:HRM2_08670 or lmo:lmo2799

2. Protein-N(pai)-phosphohistidine:sugar N(pai)-phosphotransferase (rxn06348_c), EC 2.7.1.69
   D-Fructose + Protein N-pros-phosphohistidine <-> D-fructose-1-phosphate + Protein histidine  (cytosol)
   Genes: lmn:LM5578_2340 or lmn:LM5578_0459 or lmo:lmo2136 or lmn:LM5578_0126 or lmo:lmo0631 or lmn:LM5578_0392 or gwc:GWCH70_3394 or lmo:lmo0400 or lmn:LM5578_0432 or lmn:LM5578_2338 or lmo:lmo0427 or lmn:LM5578_0461 or lmo:lmo0399 or tit:Thit_2024 or lmn:LM5578_2533 or lmo:lmo0358

3. Fructose-1-Phosphate Kinase (rxn30019_c), EC 2.7.1.56
   ATP + D-fructose-1-phosphate <-> D-fructose-1,6-bisphosphate + ADP + H+  (cytosol)
   Genes: lmn:LM5578_2297 or lmn:LM5578_2534

4. D-Fructose 1-phosphate D-glyceraldehyde-3-phosphate-lyase (rxn38459_c), EC 4.1.2.13
   D-fructose-1-phosphate <-> D-Glyceraldehyde + Glycerone-phosphate  (cytosol)
   Genes: lmo:lmo2133 or lmo:lmo2134 or lmn:LM5578_0394

5. L-Rhamnulose-1-phosphate lactaldehyde-lyase (rxn01621_c), EC 4.1.2.19
   L-Rhamnulose 1-phosphate <-> L-Lactaldehyde + Glycerone-phosphate  (cytosol)
   Genes: lmn:LM5578_0011

6. L-Fuculose-1-Phosphate Lactaldehyde-Lyase (rxn31851_c), EC 4.1.2.17
   L-Fuculose1-phosphate <-> Glycerone-phosphate + L-Lactaldehyde  (cytosol)
   Genes: lmn:LM5578_2296

7. Protein-N(pai)-phosphohistidine:sugar N(pai)-phosphotransferase (rxn15351_c), EC 2.7.1.69
   beta-D-Mannose + Protein N-pros-phosphohistidine <-> D-mannose-6-phosphate + Protein histidine  (cytosol)
   Genes: brb:EH207_09350 or lmn:LM5578_3001 or lmo:lmo0097 or lmn:LM5578_2998 or lmo:lmo0098 or lmn:LM5578_2199 or bcl:ABC4073 or lmo:lmo0023 or lzh:D1B17_12095 or stea:C0679_01790 or lmo:lmo0784 or lmo:lmo0782 or bcir:C2I06_15495 or lje:BUE77_05605 or lmo:lmo0096 or lmo:lmo0781

8. D-mannose-6-phosphate aldose-ketose-isomerase (rxn32684_c), EC 5.3.1.8
   D-mannose-6-phosphate <-> 6-O-phosphonato-beta-D-fructofuranose  (cytosol)
   Genes: obt:OPIT5_14900 or lmn:LM5578_2313

9. ATP:D-fructose 6-phosphotransferase (rxn32658_c), EC 2.7.1.1, 2.7.1.4
   ATP + D-Fructose <-> ADP + H+ + 6-O-phosphonato-beta-D-fructofuranose  (cytosol)
   Genes: lmo:lmo0813

10. D-Mannose 6-phosphate 1,6-phosphomutase (rxn32754_c), EC 5.4.2.8
   D-Mannose1-phosphate <-> D-mannose-6-phosphate  (cytosol)
   Genes: lmom:IJ09_06005 or lmf:LMOf2365_1901

11. Protein-N(pai)-phosphohistidine:sugar N(pai)-phosphotransferase (rxn06983_c), EC 2.7.1.69
   Sorbitol + Protein N-pros-phosphohistidine <-> D-mannitol-1-phosphate + Protein histidine  (cytosol)
   Genes: lmo:lmo0542 or lmo:lmo0543 or lmo:lmo0544

12. D-Allose-6-Phosphate Aldose-Ketose-Isomerase (rxn08113_c), EC 5.3.1.-
   D-Allose 6-phosphate <-> Allulose 6-phosphate  (cytosol)
   Genes: lmn:LM5578_0816 or twi:Thewi_0157 or lmo:lmo0345 or lmo:lmo2662 or lmn:LM5578_0521 or lmom:IJ09_11365

13. D-Glucitol:NAD+ 2-oxidoreductase (rxn00634_c), EC 1.1.1.124, 1.1.1.138, 1.1.1.14
   Sorbitol + NAD <-> NADH + H+ + D-Fructose  (cytosol)
   Genes: lmo:lmo2663 or lmn:LM5578_0196 or lmn:LM5578_0529

14. beta-D-Fructan fructohydrolase (rxn15088_c), EC 3.2.1.80
   Levan + H2O <-> D-Fructose  (cytosol)
   Genes: lpap:LBPC_0342 or lmal:LM596_10215 or cpat:CLPA_c07400 or lca:LSEI_0564

15. L-Rhamnose ketol-isomerase (rxn15338_c), EC 5.3.1.14
   alpha-L-Rhamnose <-> L-Rhamnulose  (cytosol)
   Genes: lmn:LM5578_0010

16. ATP:L-rhamnulose 1-phosphotransferase (rxn02161_c), EC 2.7.1.5
   L-Rhamnulose + ATP <-> L-Rhamnulose 1-phosphate + ADP + H+  (cytosol)
   Genes: lmn:LM5578_0009

17. Mannose-1-Phosphate Guanylyltransferase (rxn33633_c), EC 2.7.7.13
   GTP + D-Mannose1-phosphate -> PPi + GDP-mannose  (cytosol)
   Genes: ful:C4N20_04100

Genes: lmo:lmo2797, dat:HRM2_08670, lmo:lmo2799, lmn:LM5578_2340, lmn:LM5578_0459, lmo:lmo2136, lmn:LM5578_0126, lmo:lmo0631, lmn:LM5578_0392, gwc:GWCH70_3394, lmo:lmo0400, lmn:LM5578_0432, lmn:LM5578_2338, lmo:lmo0427, lmn:LM5578_0461, lmo:lmo0399, tit:Thit_2024, lmn:LM5578_2533, lmo:lmo0358, lmn:LM5578_0009, lmn:LM5578_2297, lmn:LM5578_2534, lmn:LM5578_0816, twi:Thewi_0157, lmo:lmo0345, lmo:lmo2662, lmn:LM5578_0521, lmom:IJ09_11365, brb:EH207_09350, lmn:LM5578_3001, lmo:lmo0097, lmn:LM5578_2998, lmo:lmo0098, lmn:LM5578_2199, bcl:ABC4073, lmo:lmo0023, lzh:D1B17_12095, stea:C0679_01790, lmo:lmo0784, lmo:lmo0782, bcir:C2I06_15495, lje:BUE77_05605, lmo:lmo0096, lmo:lmo0781, lmo:lmo2663, lmn:LM5578_0196, lmn:LM5578_0529, lmo:lmo2133, lmo:lmo2134, lmn:LM5578_0394, lmo:lmo0542, lmo:lmo0543, lmo:lmo0544, lpap:LBPC_0342, lmal:LM596_10215, cpat:CLPA_c07400, lca:LSEI_0564, lmo:lmo0813, lmn:LM5578_0011, obt:OPIT5_14900, lmn:LM5578_2313, lmn:LM5578_0010, lmom:IJ09_06005, lmf:LMOf2365_1901, ful:C4N20_04100, lmn:LM5578_2296